Thioalkalivibrio_SEED_model (Leosair/MetNet): D-Glutamine and D-glutamate metabolism
Organism: an organism or community that the file does not name
4 reactions and 4 genes.
The model file names no subsystems; reactions are grouped by the subsystem or pathway that their identifiers have in BiGG, VMH, KEGG or MetaCyc, so a group may be only a fragment of its pathway.

1. glutamate racemase, EC 5.1.1.3
   L-Glutamate ⇌ D-Glutamate  (cytosol_0)
   Genes: fig.6666666.1085916.peg.1012 or fig.6666666.1085916.peg.2018

2. D glutamate hydro lyase cyclizing 5 oxo D proline forming, EC 4.2.1.48
   D-Glutamate ⇌ H2O + 5-Oxo-D-proline  (cytosol_0)
   Genes: fig.6666666.1085916.peg.1525 or fig.6666666.1085916.peg.3260

3. UDP-N-acetylmuramoyl-L-alanine:D-glutamate ligase(ADP-forming), EC 6.3.2.9
   ATP + UDP-N-acetylmuramoyl-L-alanine + D-Glutamate → ADP + UDP-N-acetylmuramoyl-L-alanyl-D-glutamate + H+ + Phosphate  (cytosol_0)
   Genes: unknown gene

4. UDP-N-acetylmuramate:L-alanine ligase (ADP-forming), EC 6.3.2.8
   ATP + UDP-MurNAc + L-Alanine → H+ + UDP-N-acetylmuramoyl-L-alanine + ADP + Phosphate  (cytosol_0)
   Genes: unknown gene

Genes: fig.6666666.1085916.peg.1525, fig.6666666.1085916.peg.3260, fig.6666666.1085916.peg.1012, fig.6666666.1085916.peg.2018